One subsystem of EMBL GEMs Staphylococcus aureus subsp aureus NCTC 8325, a genome-scale metabolic model of Staphylococcus aureus subsp aureus NCTC 8325: 3 reactions and 4 genes.
The model file names no subsystems; reactions are grouped by the subsystem or pathway that their identifiers have in BiGG, VMH, KEGG or MetaCyc, so a group may be only a fragment of its pathway.

- L-Alanine + H2O + NAD+ -> H+ + NADH + Ammonium + Pyruvate in the cytosol. L-alanine dehydrogenase (EC 1.4.1.1), encoded by YP_499973.1 or YP_500323.1.
- Glyceraldehyde 3-phosphate + L-Glutamine + Alpha-D-Ribose 5-phosphate -> L-Glutamate + H+ + 3 H2O + Phosphate + Pyridoxal 5'-phosphate in the cytosol. Pyridoxal-5-phosphate synthase, no gene assigned.
- N2-Acetyl-L-ornithine + L-Glutamate <-> N-Acetyl-L-glutamate + Ornithine in the cytosol. Ornithine transacetylase (EC 2.3.1.35), encoded by YP_498747.1 or YP_499103.1.

Subsystem: Amino Acid Metabolism